28037.212 (emmamglass/ProbioticsAndWomensHealth): Sulfur metabolism
Organism: Streptococcus mitis
4 reactions and 4 genes.
The model file names no subsystems; reactions are grouped by the subsystem or pathway that their identifiers have in BiGG, VMH, KEGG or MetaCyc, so a group may be only a fragment of its pathway.
The model names genes by KEGG entries, such as smb:smi_1270. These are probably homologs, not this organism's own genes.

reaction | equation | compartment | EC | gene rule | PMID
3'-Phospho-5'-Adenylyl Sulfate 3'-Phosphohydrolase | H2O + 3-phosphoadenylylsulfate → Phosphate + APS | cytosol | 3.1.3.7 | smb:smi_1270 or cdc:CD196_1175 | -
thiosulfate:cyanide sulfurtranserase | HCN + H2S2O3 ⇌ Thiocyanate + H+ + Sulfite | cytosol | 2.8.1.1 | frc:KX01_414 | -
alkanesulfonate, reduced-FMN:oxygen oxidoreductase | Alkanesulfonate + O2 + FMNH2 ⇌ H2O + FMN + Sulfite + RCHO | cytosol | 1.14.14.5 | pam:PANA_1376 | -
L-Homocysteine Hydrogen-Sulfide-Lyase (Deaminating; 2-Oxobutanoate-Forming) | H2O + Homocysteine → NH3 + H+ + 2-Oxobutyrate + H2S | cytosol | 4.4.1.2 | - | -